One subsystem of AGORA2 Campylobacter jejuni subsp jejuni 81116, a genome-scale metabolic model of Campylobacter jejuni subsp jejuni 81116, version 2.01: 25 reactions and 20 genes.

1. alcophosphamide:NAD+ oxidoreductase
   Aldophosphamide + H+ + NADH <-> Alcophosphamide + NAD+  (cytosol)
   Genes: C8J_RS07445 or WP_012006764.1 or C8J_RS06845

2. 2-carboxybenzaldehyde dehydrogenase
   H2O + NAD+ + o-Formylbenzoic acid <-> 2 H+ + NADH + Phthalate  (cytosol)
   Genes: C8J_RS05000 or WP_002866058.1

3. cyclohexane-1,2-dione acylhydrolase (decyclizing)
   6-Oxohexanoate + H+ <-> Cyclohexan-1,2-dione + H2O  (cytosol)
   Genes: WP_002866789.1

4. cis-3-Chloro-2-propene-1-ol:NAD+ oxidoreductase
   cis-3-Chloro-2-propene-1-ol + NAD+ <-> cis-3-Chloroallyl aldehyde + H+ + NADH  (cytosol)
   Genes: C8J_RS06845 or C8J_RS07445 or WP_012006764.1

5. 5,6-dihydro-5-fluorouracil amidohydrolase
   5,6-Dihydro-5-fluorouracil + H2O <-> alpha-Fluoro-beta-ureidopropionic acid + H+  (cytosol)
   Genes: C8J_RS01430

6. 5-deoxy-5-fluorocytidine aminohydrolase
   5-Deoxy-5-fluorocytidine + H2O + H+ <-> 5-Deoxy-5-fluorouridine + Ammonium  (cytosol)
   Genes: C8J_RS04150

7. formaldehyde:NAD+ oxidoreductase (mycothiol-formylating)
   formaldehyde + Mycothiol + NAD+ <-> H+ + NADH + S-Formylmycothiol  (cytosol)
   Genes: C8J_RS05000 or WP_002866058.1

8. ATP:5-fluorodeoxyuridine 5-phosphotransferase
   5-Fluorodeoxyuridine + ATP <-> 5-Fluorodeoxyuridine monophosphate + ADP  (cytosol)
   Genes: WP_032603621.1 or WP_002876965.1

9. 5-fluorouridine monophosphate:diphosphate phospho-alpha-D-ribosyl-transferase
   5-Fluorouracil + H+ + 5-Phospho-alpha-D-ribose 1-diphosphate <-> 5-Fluorouridine monophosphate + Diphosphate  (cytosol)
   Genes: C8J_RS00960 or WP_002866352.1

10. ATP:guanidinoethyyl-methyl-phosphate phosphotransferase
   ATP + Guanidinoethyl methyl phosphate <-> ADP + H+ + N-Phosphoguanidinoethyl methyl phosphate  (cytosol)
   Genes: WP_002860421.1 or C8J_RS06595

11. Trichloroethanol:NAD+ Oxidoreductase, EC 1.1.1.1
   Chloral Hydrate + H+ + NADH -> Trichloroethanol + H2O + NAD+  (cytosol)
   Genes: WP_012006764.1 or C8J_RS07445 or C8J_RS06845

12. 4-Hydroxymethylsalicylaldehyde: NAD+ Oxidoreductase
   2-Hydroxy-4-hydroxymethyl-benzaldehyde + H2O + NAD+ <-> 4-Hydroxymethylsalicylate + 2 H+ + NADH  (cytosol)
   Genes: WP_002866058.1 or C8J_RS05000

13. 1-Hydroxy-2-naphthaldehyde: NAD+ Oxidoreductase
   1-Hydroxy-2-naphthaldehyde + H2O + NAD+ <-> 1-Hydroxy-2-naphthoate + 2 H+ + NADH  (cytosol)
   Genes: C8J_RS05000 or WP_002866058.1

14. 4-hydroxy-5-phenyltetrahydro-1,3-oxazin-2-one:NAD+ oxidoreductase
   4-Hydroxy-5-phenyltetrahydro-1,3-oxazin-2-one + NAD+ <-> 5-Phenyl-1,3-oxazinane-2,4-dione + H+ + NADH  (cytosol)
   Genes: C8J_RS07445 or WP_012006764.1 or C8J_RS06845

15. ATP:5-methyldeoxycytidine-5-phosphate phosphotransferase
   ATP + Deoxy-5-methylcytidylate <-> 5-Methyldeoxycytidine diphosphate + ADP  (cytosol)
   Genes: WP_002854049.1

16. 3-Methylsalicylaldehyde: NAD+ Oxidoreductase
   H2O + 2-Hydroxy-3-methylbenzaldehyde + NAD+ <-> 3-Methylsalicylate + 2 H+ + NADH  (cytosol)
   Genes: C8J_RS05000 or WP_002866058.1

17. 1-Naphthaldehyde: NAD+ Oxidoreductase
   1-Naphthaldehyde + H2O + NAD+ <-> alpha-Naphthoic acid + 2 H+ + NADH  (cytosol)
   Genes: WP_002866058.1 or C8J_RS05000

18. 2-Naphthaldehyde: NAD+ Oxidoreductase
   2-Naphthaldehyde + H2O + NAD+ <-> beta-Naphthoic acid + 2 H+ + NADH  (cytosol)
   Genes: C8J_RS05000 or WP_002866058.1

19. Penicillin hydrolase
   H2O + Penicillin <-> H+ + Penicilloic acid  (cytosol)
   Genes: C8J_RS01430

20. Pentanamide amidohydrolase
   H2O + Pentanamide <-> Valeric Acid + Ammonium  (cytosol)
   Genes: WP_002867084.1 or WP_012006790.1

21. Penicillin G Hydrolase
   H2O + Penicillin G -> Benzylpenicilloic acid + H+  (cytosol)
   Genes: C8J_RS01430

22. 2-phenyl-1,3-propanediol monocarbamate:NAD+ oxidoreductase
   2-Phenyl-1,3-propanediol monocarbamate + NAD+ <-> 3-Carbamoyl-2-phenylpropionaldehyde + H+ + NADH  (cytosol)
   Genes: C8J_RS06845 or WP_012006764.1 or C8J_RS07445

23. trans-3-Chloro-2-propene-1-ol:NAD+ oxidoreductase
   NAD+ + trans-3-Chloro-2-propene-1-ol <-> H+ + NADH + trans-3-Chloroallyl aldehyde  (cytosol)
   Genes: C8J_RS07445 or WP_012006764.1 or C8J_RS06845

24. 6-thioinosine 5-monophosphate:NAD+ oxidoreductase
   6-Thioinosine 5-monophosphate + H2O + NAD+ <-> 6-Thioxanthine 5-monophosphate + H+ + NADH  (cytosol)
   Genes: WP_002856408.1

25. ATP:viomycin O-phosphotransferase
   ATP + Viomycin <-> ADP + H+ + O-Phosphoviomycin  (cytosol)
   Genes: WP_002857432.1 or C8J_RS01215

Subsystem: Xenobiotics metabolism